iCTH669 (maranasgroup/iCTH669): Citrate cycle (TCA cycle)
Organism: an organism or community that the file does not name
3 reactions and 4 genes.
The model file names no subsystems; reactions are grouped by the subsystem or pathway that their identifiers have in BiGG, VMH, KEGG or MetaCyc, so a group may be only a fragment of its pathway.

1. Isocitrate:NADP+ oxidoreductase (decarboxylating) (ICOR), EC 1.1.1.42
   Isocitrate_c + NADP_c => H plus c + NADPH_c + Oxalosuccinate_c  (cytosol)
   Genes: GenBank_isocitrate_dehydrogenase,_NADP__dependent_Clo1313_1944

2. oxalosuccinate carboxy-lyase (2-oxoglutarate-forming) (OXSCL), EC 1.1.1.42
   H plus c + Oxalosuccinate_c => 2 Oxoglutarate c + CO2_c  (cytosol)
   Genes: GenBank_isocitrate_dehydrogenase,_NADP__dependent_Clo1313_1944

3. 2-oxoglutarate:ferredoxin oxidoreductase (decarboxylating) (OOR3), EC 1.2.7.3
   2 Oxoglutarate c + CoA_c + 2 Oxidizedferredoxin_c => CO2_c + 2 Reducedferredoxin_c + H plus c + Succinyl CoA c  (cytosol)
   Genes: GenBank_thiamine_pyrophosphate_TPP__binding_domain__containing_protein_Clo1313_1355 or GenBank_4Fe__4S_ferredoxin_iron__sulfur_binding_domain_protein_Clo1313_1353 or GenBank_Pyruvate/ketoisovalerate_oxidoreductase,_catalytic_domain_Clo1313_1356